AGORA2 Enterococcus faecalis M7: Reactions with no subsystem
Organism: Enterococcus faecalis M7
16 reactions and 18 genes.

reaction | equation | compartment | EC | gene rule | PMID
ATPS4: ATP synthase (four protons for one ATP) | ADP [cytosol] + 4 proton [extracellular space] + hydrogenphosphate [cytosol] -> ATP [cytosol] + Water [cytosol] + 3 proton [cytosol] | several | 3.6.3.14 | unknown gene and EFM7_RS04510 and (WP_002356559.1 or EFM7_RS04490) and unknown genes and EFM7_RS04500 and EFM7_RS04495 and unknown gene and EFM7_RS04505 | -
CYTBD: cytochrome oxidase bd (ubiquinol-8: 2 protons) | 2 proton [cytosol] + 0.5 O2 [cytosol] + Ubiquinol-8 [cytosol] -> Water [cytosol] + 2 proton [extracellular space] + Ubiquinone-8 [cytosol] | several | 1.10.3.14 | 1111677.3.774_19.peg or 1111677.3.775.peg | -
FE2DH: Fe2 NAD oxidoreductase | 2 Fe2+ + proton + Nicotinamide adenine dinucleotide <-> 2 Fe3+ + Nicotinamide adenine dinucleotide - reduced | cytosol | - | EFM7_RS15855 | -
bio1 | 0.0079397 10-Formyltetrahydrofolate + 0.0079397 2-Demethylmenaquinone 8 + 0.0079397 5-Methyltetrahydrofolate + 0.0079397 acyl carrier protein + 0.0018061 Peptidoglycan polymer (n subunits) + 0.0079397 Adenosylcobalamin + 0.0018061 Anteisoheptadecanoyllipoteichoic acid (n=24), linked, unsubstituted + 0.0018061 Anteisoheptadecanoyllipoteichoic acid (n=24), linked, N-acetyl-D-glucosamine + 0.0018061 Anteisoheptadecanoyllipoteichoic acid (n=24), linked, D-alanine substituted + 0.0018061 Anteisoheptadecanoyllipoteichoic acid (n=24), linked, glucose substituted + 0.26756 L-alanine + 0.0079397 S-Adenosyl-L-methionine + 0.1934 L-arginine + 0.14833 L-asparagine + 0.14833 L-aspartate + 41.2914 ATP + 0.0079397 calcium(2+) + 0.0079397 Chloride + 0.0085871 cardiolipin (tetraoctadecanoyl, n-C18:0) + 0.0085871 cardiolipin (14-methyl-hexadecanoyl, anteiso-C17) + 0.0085871 cardiolipin (15-methyl-hexadecanoyl, iso-C17) + 0.0079397 Coenzyme A + 0.0079397 Co2+ + 0.026124 CTP + 0.0079397 Cu2+ + 0.056954 L-cysteine + 0.016744 dATP + 0.010133 dCTP + 0.010133 dGTP + DNA replication + 0.016744 dTTP + 0.0079397 Flavin adenine dinucleotide oxidized + 0.0079397 Fe2+ + 0.0079397 Fe3+ + 0.261 L-glutamine + 0.261 L-glutamate + 0.40933 Glycine + 0.0018061 glycerol teichoic acid (n=45), linked, unsubstituted + 0.0018061 glycerol teichoic acid (n=45), linked, D-ala substituted + 0.0018061 glycerol teichoic acid (n=45), linked, glucose substituted + 0.0079397 Reduced glutathione + 0.042403 GTP + 41.257 proton + 0.081948 L-histidine + 0.0018061 Isoheptadecanoyllipoteichoic acid (n=24), linked, unsubstituted + 0.0018061 Isoheptadecanoyllipoteichoic acid (n=24), linked, N-acetyl-D-glucosamine + 0.0018061 Isoheptadecanoyllipoteichoic acid (n=24), linked, D-alanine substituted + 0.0018061 Isoheptadecanoyllipoteichoic acid (n=24), linked, glucose substituted + 0.27043 L-isoleucine + 0.0079397 potassium + 0.34746 L-leucine + 0.3237 L-lysine + 0.1135 L-methionine + 0.0079397 magnesium + 0.0079397 Mn2+ + 0.0079397 Menaquinone 8 + 0.0079397 Nicotinamide adenine dinucleotide + 0.0079397 Nicotinamide adenine dinucleotide phosphate + 0.0085871 phosphatidylethanolamine (dioctadecanoyl, n-C18:0) + 0.0085871 Phosphatidylethanolamine (14-methyl-hexadecanoyl, anteiso-C17) + 0.0085871 Phosphatidylethanolamine (15-methyl-hexadecanoyl, iso-C17) + 0.0085871 Phosphatidylglycerol (dioctadecanoyl, n-C18:0) + 0.0085871 Phosphatidylglycerol (14-methyl-hexadecanoyl, anteiso-C17) + 0.0085871 Phosphatidylglycerol (15-methyl-hexadecanoyl, iso-C17) + 0.17619 L-phenylalanine + 0.0079397 Protoheme + 0.16103 L-proline + Protein biosynthesis + 0.0079397 Putrescine + 0.0079397 Pyridoxal 5-phosphate + 0.0079397 Ubiquinone-8 + 0.0079397 Riboflavin + RNA transcription + 0.21675 L-serine + 0.0079397 Siroheme + 0.0079397 sulfate + 0.0079397 Spermidine + 0.0018061 Stearoyllipoteichoic acid (n=24), linked, unsubstituted + 0.0018061 Stearoyllipoteichoic acid (n=24), linked, N-acetyl-D-glucosamine + 0.0018061 Stearoyllipoteichoic acid (n=24), linked, D-alanine substituted + 0.0018061 Stearoyllipoteichoic acid (n=24), linked, glucose substituted + 0.0018061 minor teichoic acid (acetylgalactosamine glucose phosphate, n=30) + 0.0079397 5,6,7,8-Tetrahydrofolate + 0.0079397 Thiamine diphosphate + 0.18684 L-threonine + 0.054496 L-tryptophan + 0.11104 L-tyrosine + 0.0018061 Undecaprenyl diphosphate + 0.028225 UTP + 0.30772 L-valine + 0.0079397 Zinc -> 0.0072242 Peptidoglycan polymer (n-1 subunits) + 41.257 ADP + 0.0079397 apoprotein + Produced biomass + 0.0079397 Cobinamide + 0.0079397 5,6-Dimethylbenzimidazole + 45.354 Water + 41.2491 hydrogenphosphate + 0.1849 Diphosphate | cytosol | - | - | -
FLVRx: flavin reductase (NAD) | proton + Nicotinamide adenine dinucleotide - reduced + Riboflavin -> Nicotinamide adenine dinucleotide + Reduced riboflavin | cytosol | 1.5.1.36, 1.5.1.41 | EFM7_RS07090 | -
FRDO: frdo | Reduced ferredoxin + Nicotinamide adenine dinucleotide phosphate -> Oxidized ferredoxin + proton + Nicotinamide adenine dinucleotide phosphate - reduced | cytosol | 1.18.1.2 | WP_002355149.1 | -
HYD1: hydrogenase (ubiquinone-8: 2 protons) | Hydrogen [cytosol] + 2 proton [cytosol] + Ubiquinone-8 [cytosol] -> 2 proton [extracellular space] + Ubiquinol-8 [cytosol] | several | 1.12.99.6 | unknown genes and (EFM7_RS07395 or WP_002356974.1) and unknown genes | -
NADH5: NADH dehydrogenase (ubiquinone-8 ) | proton + Nicotinamide adenine dinucleotide - reduced + Ubiquinone-8 -> Nicotinamide adenine dinucleotide + Ubiquinol-8 | cytosol | 1.6.5.3 | WP_002413675.1 or WP_002360017.1 or EFM7_RS07375 or EFM7_RS14780 | -
NADH6: NADH dehydrogenase (ubiquinone-8 & 3.5 protons) | 4.5 proton [cytosol] + Nicotinamide adenine dinucleotide - reduced [cytosol] + Ubiquinone-8 [cytosol] -> 3.5 proton [extracellular space] + Nicotinamide adenine dinucleotide [cytosol] + Ubiquinol-8 [cytosol] | several | 1.6.5.3 | WP_002413949.1 | -
CYTBD2: cytochrome oxidase bd (menaquinol-8: 2 protons) | 2 proton [cytosol] + Menaquinol 8 [cytosol] + 0.5 O2 [cytosol] -> Water [cytosol] + 2 proton [extracellular space] + Menaquinone 8 [cytosol] | several | 1.10.3.12 | 1111677.3.774_19.peg or 1111677.3.775.peg | -
NADH10: NADH dehydrogenase (menaquinone-8 & 0 protons) | proton + Menaquinone 8 + Nicotinamide adenine dinucleotide - reduced -> Menaquinol 8 + Nicotinamide adenine dinucleotide | cytosol | 1.6.5.3 | EFM7_RS14780 or EFM7_RS07375 or WP_002360017.1 or WP_002413675.1 | -
TMAOR1: Trimethylamine N-oxide reductase (menaquinol 8) | proton + Menaquinol 8 + Trimethylamine N-oxide -> Water + Menaquinone 8 + trimethylamine | cytosol | 1.6.6.9 | - | -
NADH7: NADH dehydrogenase (menaquinone-8 & 2 protons) | 3 proton [cytosol] + Menaquinone 8 [cytosol] + Nicotinamide adenine dinucleotide - reduced [cytosol] -> 2 proton [extracellular space] + Menaquinol 8 [cytosol] + Nicotinamide adenine dinucleotide [cytosol] | several | 1.6.5.3 | WP_002413949.1 | -
NADH8: NADH dehydrogenase (demethylmenaquinone-8 & 2.8 protons) | 2-Demethylmenaquinone 8 [cytosol] + 3.8 proton [cytosol] + Nicotinamide adenine dinucleotide - reduced [cytosol] -> 2-Demethylmenaquinol 8 [cytosol] + 2.8 proton [extracellular space] + Nicotinamide adenine dinucleotide [cytosol] | several | 1.6.5.3 | WP_002413949.1 | -
TMAOR2: Trimethylamine N-oxide reductase (demethylmenaquinol 8) | 2-Demethylmenaquinol 8 + proton + Trimethylamine N-oxide -> 2-Demethylmenaquinone 8 + Water + trimethylamine | cytosol | 1.6.6.9 | - | -
NADH9: NADH dehydrogenase (demethylmenaquinone-8 & 0 protons) | 2-Demethylmenaquinone 8 + proton + Nicotinamide adenine dinucleotide - reduced -> 2-Demethylmenaquinol 8 + Nicotinamide adenine dinucleotide | cytosol | 1.6.5.3 | EFM7_RS14780 or WP_002360017.1 or EFM7_RS07375 or WP_002413675.1 | -